Pathway: Degradation of aromatic compounds - Exiguobacterium aurantiacum
KEGG pathway eaur01220
Organism: Exiguobacterium aurantiacum (Prokaryotes > Bacteria > Bacilli > Exiguobacterium)
The steps and any description are KEGG's general ones. This genome's genes are matched to them by orthology.
Class: Pathway map

[Reactions]
- Catechol => 2-Hydroxymuconate semialdehyde. Catechol + Oxygen <=> 2-Hydroxymuconate semialdehyde (R00816, EC 1.13.11.2). Catalysed by catechol 2,3-dioxygenase: NMQ00_14665.
- 2-Hydroxymuconate <=> gamma-Oxalocrotonate (R03966, EC 5.3.2.6). Catalysed by 4-oxalocrotonate tautomerase: NMQ00_01985.
- Acetaldehyde => Acetyl-CoA. Acetaldehyde + CoA + NAD+ <=> Acetyl-CoA + NADH + H+ (R00228, EC 1.2.1.10). Catalysed by acetaldehyde dehydrogenase / alcohol dehydrogenase: adhE (NMQ00_08450).
- 4-Methylcatechol => 2-Hydroxy-5-methyl-cis,cis-muconic semialdehyde. 4-Methylcatechol + Oxygen <=> 2-Hydroxy-5-methyl-cis,cis-muconic semialdehyde (R05295, EC 1.13.11.2). Catalysed by catechol 2,3-dioxygenase: NMQ00_14665.
- 2-Hydroxy-5-methyl-cis,cis-muconate <=> 2-Oxo-5-methyl-cis-muconate (R05389, EC 5.3.2.6). Catalysed by 4-oxalocrotonate tautomerase: NMQ00_01985.
- 2,3-Dihydroxytoluene => 2-Hydroxy-6-keto-2,4-heptadienoate. 2,3-Dihydroxytoluene + Oxygen <=> 2-Hydroxy-6-keto-2,4-heptadienoate (R04089, EC 1.13.11.2). Catalysed by catechol 2,3-dioxygenase: NMQ00_14665.
- 3-Vinylcatechol => 2-Hydroxy-6-oxoocta-2,4,7-trienoate. 3-Vinylcatechol + Oxygen <=> 2-Hydroxy-6-oxoocta-2,4,7-trienoate (R05404, EC 1.13.11.2). Catalysed by catechol 2,3-dioxygenase: NMQ00_14665.
- 1-Hydroxymethylnaphthalene => 1-Naphthaldehyde. 1-Hydroxymethylnaphthalene + NAD+ <=> 1-Naphthaldehyde + NADH + H+ (R06917, EC 1.1.1.1). Catalysed by S-(hydroxymethyl)glutathione dehydrogenase / alcohol dehydrogenase: NMQ00_11305; acetaldehyde dehydrogenase / alcohol dehydrogenase: adhE.
- (2-Naphthyl)methanol => 2-Naphthaldehyde. (2-Naphthyl)methanol + NAD+ <=> 2-Naphthaldehyde + NADH + H+ (R06927, EC 1.1.1.1). Catalysed by S-(hydroxymethyl)glutathione dehydrogenase / alcohol dehydrogenase: NMQ00_11305; acetaldehyde dehydrogenase / alcohol dehydrogenase: adhE.
